AGORA 1.03 Bifidobacterium coryneforme DSM 20216: Lipopolysaccharide biosynthesis
Organism: Bifidobacterium coryneforme DSM 20216
29 reactions and 2 genes.

1. 3-Deoxy-D-manno-octulosonate synthase
   D-Arabinose + pyruvate → 3-Deoxy-D-manno-2-octulosonate  (cytosol)
   Genes: unknown gene

2. 3-deoxy-manno-octulosonate cytidylyltransferase, EC 2.7.7.38
   CTP + 3-Deoxy-D-manno-2-octulosonate → CMP-3-deoxy-D-manno-octulosonate + Diphosphate  (cytosol)
   Genes: g.244860.CDS.503

3. 3-deoxy-D-manno-octulosonic acid transferase
   CMP-3-deoxy-D-manno-octulosonate + KDO-lipid IV(A) ⇌ CMP + H+ + KDO(2)-lipid IV(A)  (cytosol)
   Genes: unknown gene

4. Endotoxin Synthesis (lauroyl transferase), EC 2.3.1.241
   Dodecanoyl-ACP (n-C12:0ACP) + KDO(2)-lipid IV(A) → acyl carrier protein + KDO(2)-lipid IV(A) with laurate  (cytosol)
   Genes: unknown gene

5. Endotoxin Synthesis (myristoyl transferase), EC 2.3.1.243
   KDO(2)-lipid IV(A) with laurate + Myristoyl-ACP (n-C14:0ACP) → acyl carrier protein + KDO(2)-lipid (A)  (cytosol)
   Genes: unknown gene

6. heptosyltransferase I (LPS core synthesis), EC 2.4
   ADP-L-glycero-D-manno-heptose + KDO(2)-lipid (A) → ADP + H+ + heptosyl-kdo2-lipidA  (cytosol)
   Genes: unknown gene

7. heptosyltransferase II (LPS core synthesis), EC 2
   ADP-L-glycero-D-manno-heptose + heptosyl-kdo2-lipidA → ADP + H+ + heptosyl-heptosyl-kdo2-lipidA  (cytosol)
   Genes: unknown gene

8. LPS heptose kinase I (LPS core synthesis)
   ATP + heptosyl-heptosyl-kdo2-lipidA → ADP + H+ + phospho-heptosyl-heptosyl-kdo2-lipidA  (cytosol)
   Genes: unknown gene

9. heptosyltransferase III (LPS core synthesis)
   ADP-L-glycero-D-manno-heptose + phospho-heptosyl-heptosyl-kdo2-lipidA → ADP + H+ + heptosyl-phospho-heptosyl-heptosyl-kdo2-lipidA  (cytosol)
   Genes: unknown gene

10. LPS heptose kinase II (LPS core synthesis)
   ATP + heptosyl-phospho-heptosyl-heptosyl-kdo2-lipidA → ADP + H+ + phospho-heptosyl-phospho-heptosyl-heptosyl-kdo2-lipidA  (cytosol)
   Genes: unknown gene

11. 3-deoxy-D-manno-octulosonic acid transferase III (LPS core biosynthesis)
   CMP-3-deoxy-D-manno-octulosonate + phospho-heptosyl-phospho-heptosyl-heptosyl-kdo2-lipidA → CMP + H+ + kdo-phospho-heptosyl-phospho-heptosyl-heptosyl-kdo2-lipidA  (cytosol)
   Genes: unknown gene

12. rhamnosyltransferase I (LPS core biosynthesis)
   dTDP-L-rhamnose + kdo-phospho-heptosyl-phospho-heptosyl-heptosyl-kdo2-lipidA → dTDP + H+ + inner core oligosaccharide lipid A (E coli)  (cytosol)
   Genes: unknown gene

13. glucosyltransferase I (LPS core synthesis)
   inner core oligosaccharide lipid A (E coli) + UDPglucose → glucosyl-inner core oligosaccharide lipid A + H+ + UDP  (cytosol)
   Genes: unknown gene

14. galactosyltransferase I (LPS core synthesis)
   glucosyl-inner core oligosaccharide lipid A + UDPglucose → galactosyl-glucosyl-inner core oligosaccharide lipid A + H+ + UDP  (cytosol)
   Genes: unknown gene

15. glucosyltransferase II (LPS core synthesis)
   galactosyl-glucosyl-inner core oligosaccharide lipid A + UDPglucose → glucosyl-galactosyl-glucosyl-inner core oligosaccharide lipid A + H+ + UDP  (cytosol)
   Genes: unknown gene

16. glucosyltransferase III (LPS core synthesis)
   glucosyl-galactosyl-glucosyl-inner core oligosaccharide lipid A + UDPglucose → glucosyl-glucosyl-galactosyl-glucosyl-inner core oligosaccharide lipid A + H+ + UDP  (cytosol)
   Genes: unknown gene

17. heptosyltransferase IV (LPS core synthesis), EC 2.4.1.56
   ADP-L-glycero-D-manno-heptose + glucosyl-glucosyl-galactosyl-glucosyl-inner core oligosaccharide lipid A → ADP + core oligosaccharide lipid A + H+  (cytosol)
   Genes: unknown gene

18. 3-deoxy-D-manno-octulosonic acid transferase, EC 2.4.99.12
   CMP-3-deoxy-D-manno-octulosonate + 2,3,23-Tetrakis(beta-hydroxymyristoyl)-D-glucosaminyl-1,6-beta-D-glucosamine 1,4-bisphosphate → CMP + H+ + KDO-lipid IV(A)  (cytosol)
   Genes: unknown gene

19. sedoheptulose 7-phosphate isomerase (reversible)
   Sedoheptulose 7-phosphate ⇌ D-Glycero-D-manno-heptose 7-phosphate  (cytosol)
   Genes: unknown gene

20. D-glycero-D-manno-heptose 7-phosphate kinase
   ATP + D-Glycero-D-manno-heptose 7-phosphate → ADP + D-Glycero-D-manno-heptose 1,7-bisphosphate + H+  (cytosol)
   Genes: unknown gene

21. D-glycero-D-manno-heptose 1,7-bisphosphate phosphatase
   D-Glycero-D-manno-heptose 1,7-bisphosphate + H2O → D-Glycero-D-manno-heptose 1-phosphate + phosphate  (cytosol)
   Genes: unknown gene

22. D-glycero-D-manno-hepose 1-phosphate adenyltransferase, EC 2.7.7.70
   ATP + D-Glycero-D-manno-heptose 1-phosphate + H+ → ADP-D-glycero-D-manno-heptose + Diphosphate  (cytosol)
   Genes: unknown gene

23. ADP-D-glycero-D-manno-heptose epimerase, EC 5.1.3.20
   ADP-D-glycero-D-manno-heptose → ADP-L-glycero-D-manno-heptose  (cytosol)
   Genes: unknown gene

24. dTDP-4-dehydrorhamnose reductase, reversible
   dTDP-4-dehydro-6-deoxy-L-mannose(2-) + H+ + NADPH ⇌ dTDP-L-rhamnose + NADP+  (cytosol)
   Genes: g.244860.CDS.633 or g.244860.CDS.633

25. UDP-3-O-acetylglucosamine deacetylase, EC 3.5.1.108
   H2O + UDP-3-O-(3-hydroxytetradecanoyl)-N-acetylglucosamine → acetate + UDP-3-O-(3-hydroxytetradecanoyl)-D-glucosamine  (cytosol)
   Genes: unknown gene

26. UDP-3-O-(3-hydroxymyristoyl)glucosamine acyltransferase, EC 2.3.1.191
   (R)-3-Hydroxytetradecanoyl-[acyl-carrier protein] + UDP-3-O-(3-hydroxytetradecanoyl)-D-glucosamine → acyl carrier protein + H+ + UDP-2,3-bis(3-hydroxytetradecanoyl)glucosamine  (cytosol)
   Genes: unknown gene

27. Lipid A disaccaride synthase, EC 2.4.1.182
   2,3-Bis(3-hydroxytetradecanoyl)-beta-D-glucosaminyl 1-phosphate + UDP-2,3-bis(3-hydroxytetradecanoyl)glucosamine → H+ + Lipid A Disaccharide + UDP  (cytosol)
   Genes: unknown gene

28. Tetraacyldisaccharide 4kinase, EC 2.7.1.130
   ATP + Lipid A Disaccharide → ADP + H+ + 2,3,23-Tetrakis(beta-hydroxymyristoyl)-D-glucosaminyl-1,6-beta-D-glucosamine 1,4-bisphosphate  (cytosol)
   Genes: unknown gene

29. UDP-sugar hydrolase, EC 3.6.1.54
   H2O + UDP-2,3-bis(3-hydroxytetradecanoyl)glucosamine → 2 H+ + 2,3-Bis(3-hydroxytetradecanoyl)-beta-D-glucosaminyl 1-phosphate + UMP  (cytosol)
   Genes: unknown gene